Gut microbiome atlas model msp_0092: Nitrotoluene degradation
Organism: Sutterella wadsworthensis 1 (metagenomic species pangenome msp_0092)
3 reactions.
The model file names no subsystems; reactions are grouped by the subsystem or pathway that their identifiers have in BiGG, VMH, KEGG or MetaCyc, so a group may be only a fragment of its pathway.

1. rxn07804, EC 1.-.-.-
   2 NADPH + 2 H+ + Trinitrotoluene => H2O + 2 NADP + 4-Hydroxylamino-2,6-dinitrotoluene  (cytosol)

2. rxn07807, EC 1.-.-.-
   2 NADH + 2 H+ + Trinitrotoluene => H2O + 2 NAD + 4-Hydroxylamino-2,6-dinitrotoluene  (cytosol)

3. rxn07832, EC 1.-.-.-
   2 NADH + 2 H+ + Trinitrotoluene <=> H2O + 2 NAD + 2-Hydroxylamino-4,6-dinitrotoluene  (cytosol)